1349.244 (emmamglass/PATHGENN): Xylene degradation
Organism: Streptococcus uberis
3 reactions and 3 genes.
The model file names no subsystems; reactions are grouped by the subsystem or pathway that their identifiers have in BiGG, VMH, KEGG or MetaCyc, so a group may be only a fragment of its pathway.
Gene identifiers with a prefix, such as emu:EMQU_2386, appear to be sequence matches in KEGG and can belong to other species.

1. 4-Methylcatechol:oxygen 2,3-oxidoreductase(decyclizing), EC 1.13.11.2
   4-Methylcatechol + O2 => 2-Hydroxy-5-methyl-cis,cis-muconic semialdehyde + H+  (cytosol)
   Genes: emu:EMQU_2386 or sub:SUB1766

2. 3-Methylcatechol:oxygen 2,3-oxidoreductase(decyclizing), EC 1.13.11.2
   3-Methylcatechol + O2 => 2-Hydroxy-6-oxo-hept-2,4-dienoate + H+  (cytosol)
   Genes: emu:EMQU_2386 or sub:SUB1766

3. 2-Hydroxy-5-Methyl-Cis,Cis-Muconate 2-Oxo-5-Methyl-Cis-Muconate Isomerase, EC 5.3.2.-
   2-Hydroxy-5-methyl-cis,cis-muconate <=> 2-Oxo-5-methyl-cis-muconate  (cytosol)
   Genes: sub:SUB0869

Genes: emu:EMQU_2386, sub:SUB1766, sub:SUB0869